Pentose phosphate pathway in an organism or community that the file does not name
Subsystem of B2M17 (sirno/niche_expansion_data), a genome-scale metabolic model of an organism or community that the file does not name. It holds 11 reactions and 10 genes.
The model file names no subsystems; reactions are grouped by the subsystem or pathway that their identifiers have in BiGG, VMH, KEGG or MetaCyc, so a group may be only a fragment of its pathway.

- 2-Dehydro-3-deoxy-D-gluconate 6-phosphate => Glyceraldehyde 3-phosphate + Pyruvate in the cytosol. 2-dehydro-3-deoxy-phosphogluconate aldolase (EC 4.1.2.55), encoded by SEED_fig_6666666_304719_peg_3075.
- Glyceraldehyde 3-phosphate + Sedoheptulose 7-phosphate <=> D-Erythrose 4-phosphate + D-Fructose 6-phosphate in the cytosol. Transaldolase (EC 2.2.1.2), encoded by SEED_fig_6666666_304719_peg_1658.
- Sedoheptulose 1,7-bisphosphate <=> Dihydroxyacetone phosphate + D-Erythrose 4-phosphate in the cytosol. Sedoheptulose 1,7-bisphosphate D-glyceraldehyde-3-phosphate-lyase (EC 4.1.2.13), encoded by SEED_fig_6666666_304719_peg_1388.
- D-Erythrose 4-phosphate + D-Xylulose 5-phosphate <=> D-Fructose 6-phosphate + Glyceraldehyde 3-phosphate in the cytosol. Transketolase (EC 2.2.1.1), encoded by SEED_fig_6666666_304719_peg_2578 and SEED_fig_6666666_304719_peg_2681.
- Alpha-D-Ribose 5-phosphate + D-Xylulose 5-phosphate <=> Glyceraldehyde 3-phosphate + Sedoheptulose 7-phosphate in the cytosol. Transketolase (EC 2.2.1.1), encoded by SEED_fig_6666666_304719_peg_2578 and SEED_fig_6666666_304719_peg_2681.
- ATP + Sedoheptulose 7-phosphate => ADP + H+ + Sedoheptulose 1,7-bisphosphate in the cytosol. Phosphofructokinase (s7p) (EC 2.7.1.11), encoded by SEED_fig_6666666_304719_peg_1110.
- NADP+ + Beta D glucose 6 phosphate => 6-phospho-D-glucono-1,5-lactone + H+ + NADPH in the cytosol. Beta-D-Glucose-6-phosphate NADP+ 1-oxoreductase (EC 1.1.1.49), no gene assigned.
- 6-phospho-D-glucono-1,5-lactone + H2O => 6-Phospho-D-gluconate + H+ in the cytosol. 6-phosphogluconolactonase (EC 3.1.1.31), encoded by SEED_fig_6666666_304719_peg_614.
- 6-Phospho-D-gluconate + NADP+ => CO2 + NADPH + D-Ribulose 5-phosphate in the cytosol. Phosphogluconate dehydrogenase (EC 1.1.1.44), encoded by SEED_fig_6666666_304719_peg_2737.
- D-Ribulose 5-phosphate <=> D-Xylulose 5-phosphate in the cytosol. Ribulose 5-phosphate 3-epimerase (EC 5.1.3.1), encoded by SEED_fig_6666666_304719_peg_2253.
- Alpha-D-Ribose 5-phosphate <=> D-Ribulose 5-phosphate in the cytosol. Ribose-5-phosphate isomerase (EC 5.3.1.6), encoded by SEED_fig_6666666_304719_peg_2963.

Genes: SEED_fig_6666666_304719_peg_3075, SEED_fig_6666666_304719_peg_1388, SEED_fig_6666666_304719_peg_2737, SEED_fig_6666666_304719_peg_1110, SEED_fig_6666666_304719_peg_614, SEED_fig_6666666_304719_peg_2253, SEED_fig_6666666_304719_peg_2963, SEED_fig_6666666_304719_peg_1658, SEED_fig_6666666_304719_peg_2578, SEED_fig_6666666_304719_peg_2681